AGORA 1.03 Listeria monocytogenes SLCC 7179: ROS detoxification
Organism: Listeria monocytogenes SLCC 7179
3 reactions and 4 genes.

reaction | equation | compartment | EC | gene rule | PMID
Superoxide Dismutase | 2 proton + 2 superoxide -> Hydrogen peroxide + O2 | cytosol | 1.15.1.1 | 879090.7.peg.1413 | -
hydrogen peroxide reductase (thioredoxin) | Hydrogen peroxide + Reduced thioredoxin -> 2 Water + Oxidized thioredoxin | cytosol | 1.11.1.15, 1.11.1.16 | 879090.7.peg.2815 or 879090.7.peg.1205 | -
Hydrogen-Peroxide:Hydrogen-Peroxide Oxidoreductase Ec:1.11.1.6 | 2 Hydrogen peroxide -> 2 Water + O2 | cytosol | - | 879090.7.peg.2770 | -

Genes: 879090.7.peg.1413, 879090.7.peg.2815, 879090.7.peg.1205, 879090.7.peg.2770